Glycine, serine and threonine metabolism in an organism or community that the file does not name
Subsystem of SRR9220014.asm1 (Gibbons-Lab/2021_microbiome_course_data), a genome-scale metabolic model of an organism or community that the file does not name. It holds 8 reactions and 17 genes.
The model file names no subsystems; reactions are grouped by the subsystem or pathway that their identifiers have in BiGG, VMH, KEGG or MetaCyc, so a group may be only a fragment of its pathway.

reaction | equation | compartment | EC | gene rule | PMID
CHOLD3 | Choline + NADP+ -> Betaine aldehyde + H+ + NADPH | cytosol | - | k141_1450_104 or k141_1574_76 | -
BEF | Betaine aldehyde + FAD + H2O -> FADH2 + Glycine betaine + H+ | cytosol | - | k141_641_41 | -
BETALDHx: Betaine-aldehyde dehydrogenase | Betaine aldehyde + H2O + NAD+ -> Glycine betaine + 2 H+ + NADH | cytosol | 1.2.1.8 | k141_629_224 or k141_641_40 or k141_719_22 | -
DABAAT | L-2,4-Diaminobutanoate + 2-Oxoglutarate + H+ -> L-Aspartate 4-semialdehyde + L-Glutamate | cytosol | 2.6.1.76 | k141_1971_460 | -
GCCa: Glycine-cleavage complex | Glycine + H+ + Lipoylprotein S2X -> S Aminomethyldihydrolipoylprotein CH6NS2X + CO2 | cytosol | 1.4.4.2 | k141_1971_261 or (k141_1971_261 and k141_1971_262) or (k141_1971_261 and k141_1971_263) or (k141_1434_2 and k141_1971_261 and k141_2383_289) or (k141_1971_261 and k141_1971_262 and k141_2383_289) | -
OBDHc: 2-Oxobutanoate dehydrogenase, cytosolic | 2-Oxobutanoate + CoA + NAD+ -> CO2 + NADH + Propanoyl-CoA | cytosol | - | (k141_2383_288 and k141_2383_289) or (k141_2383_288 and k141_641_47) | -
SERR: Serine racemase | L-Serine <-> D-Serine | cytosol | 5.1.1.10, 5.1.1.18 | k141_1568_3 or k141_850_47 | -
SER_AL: L-serine ammonia-lyase | L-Serine -> H+ + Ammonia + Pyruvate | cytosol | 4.3.1.15, 4.3.1.17, 4.3.1.19 | k141_744_25 | -

Genes: k141_641_41, k141_629_224, k141_641_40, k141_719_22, k141_1450_104, k141_1574_76, k141_1971_460, k141_1971_261, k141_1971_262, k141_1971_263, k141_1434_2, k141_2383_289, k141_2383_288, k141_641_47, k141_1568_3, k141_850_47, k141_744_25